Chlorocyclohexane and chlorobenzene degradation in Staphylococcus aureus subsp. aureus 11819-97
Subsystem of 1123523.3 (emmamglass/PATHGENN), a genome-scale metabolic model of Staphylococcus aureus subsp. aureus 11819-97. It holds 3 reactions and 6 genes.
The model file names no subsystems; reactions are grouped by the subsystem or pathway that their identifiers have in BiGG, VMH, KEGG or MetaCyc, so a group may be only a fragment of its pathway.
Identifiers like sjp:SJA_C2 are KEGG genes, often of other species, which seem to stand in for this genome's matching genes.

reaction | equation | compartment | EC | gene rule | PMID
26DICHDIOX-RXN | 2,6-Dichlorohydroquinone + H2O + O2 <=> 2-Chloromaleylacetate + 2 H+ + Cl- | cytosol | 1.13.11.- | sjp:SJA_C2-04850 | -
Chloroacetic acid halidohydrolase | H2O + Chloroacetic acid <=> H+ + Cl- + Glycolate | cytosol | 3.8.1.2, 3.8.1.3 | pya:PYCH_18700 or lfu:HR49_09695 or mpz:Marpi_2116 | -
rxn03706 | 4-Chlorocatechol + O2 => 5-Chloro-2-hydroxymuconic semialdehyde + H+ | cytosol | 1.13.11.2 | sam:MW1077 or suz:MS7_2528 | -

Genes: sjp:SJA_C2-04850, sam:MW1077, suz:MS7_2528, pya:PYCH_18700, lfu:HR49_09695, mpz:Marpi_2116